blankName (saracardoso/Metabolic_Models): Phenylalanine, tyrosine and tryptophan biosynthesis
Organism: Homo sapiens
106 reactions and 109 genes.

1. MAR03940, EC 1.14.16.1
   O2 + phenylalanine + tetrahydrobiopterin → dihydrobiopterin + H2O + tyrosine  (cytosol)
   Genes: PAH
   Evidence: PMID 3298976, 4074362 Closed in the default model.

2. MAR06728, EC 1.14.16.2
   O2 + tetrahydrobiopterin + tyrosine → dihydrobiopterin + H2O + L-dopa  (cytosol)
   Genes: TH Closed in the default model.

3. MAR06730, EC 2.1.1.6
   L-dopa + SAM → 3-O-methyldopa + H+ + SAH  (cytosol)
   Genes: COMT or LRRC51 or TOMT
   Evidence: PMID 12075857 Closed in the default model.

4. MAR06731, EC 4.1.1.28
   H+ + L-dopa → CO2 + dopamine  (cytosol)
   Genes: DDC

5. MAR06734
   H2O + salsolinol ⇌ acetaldehyde + dopamine  (cytosol)
   Evidence: PMID 8891913, 10556560, 8891913, 10556560, 8891913, 10556560

6. MAR06765
   3-methoxytyramine + acetaldehyde → H2O + N-methylsalsolinol  (cytosol)
   Evidence: PMID 8891913, 10556560, 8891913, 8891913, 10556560, 10556560 Closed in the default model.

7. MAR06741, EC 1.14.17.1
   ascorbate + dopamine + O2 → dehydroascorbic acid + H2O + noradrenaline  (cytosol)
   Genes: DBH Closed in the default model.

8. MAR06742
   4,6,7-trihydroxy-1,2,3,4-tetrahydroisoquinoline + H2O ⇌ formaldehyde + noradrenaline  (cytosol)
   Evidence: PMID 8891913

9. MAR06743, EC 2.1.1.28
   noradrenaline + SAM → adrenaline + H+ + SAH  (cytosol)
   Genes: PNMT Closed in the default model.

10. MAR06745, EC 1.4.3.4
   adrenaline + H2O + O2 → 3,4-dihydroxymandelaldehyde + H2O2 + methylamine  (cytosol)
   Genes: MAOB or MAOA

11. MAR06753, EC 1.2.1.5
   3,4-dihydroxymandelaldehyde + H2O + NAD+ → 3,4-dihydroxymandelate + 2 H+ + NADH  (cytosol)
   Genes: ALDH3B1 or ALDH3A1 or ALDH3B2 or ALDH1A3
   Evidence: PMID 10424772, 11958479, 3466164 Closed in the default model.

12. MAR06755, EC 2.1.1.6
   3,4-dihydroxymandelate + SAM ⇌ H+ + SAH + vanillylmandelate  (cytosol)
   Genes: COMT or LRRC51 or TOMT

13. MAR06754, EC 1.2.1.5
   3,4-dihydroxymandelaldehyde + H2O + NADP+ → 3,4-dihydroxymandelate + 2 H+ + NADPH  (cytosol)
   Genes: ALDH3B1 or ALDH3A1 or ALDH3B2 or ALDH1A3
   Evidence: PMID 11790142, 12604221 Closed in the default model.

14. MAR06756, EC 1.1.1.1
   3,4-dihydroxymandelaldehyde + H+ + NADH ⇌ 3,4-dihydroxyphenylethyleneglycol + NAD+  (cytosol)
   Genes: ADHFE1 or ADH6 or ADH1A or ADH7 or ADH1B or ADH5 or ADH4 or ADH1C

15. MAR06746, EC 2.1.1.6
   adrenaline + SAM → H+ + L-metanephrine + SAH  (cytosol)
   Genes: COMT or LRRC51 or TOMT Closed in the default model.

16. MAR06747, EC 1.4.3.4
   H2O + L-metanephrine + O2 → 3-methoxy-4-hydroxyphenylglycolaldehyde + H2O2 + methylamine  (cytosol)
   Genes: MAOB or MAOA

17. MAR06748, EC 1.2.1.5
   3-methoxy-4-hydroxyphenylglycolaldehyde + H2O + NAD+ → 2 H+ + NADH + vanillylmandelate  (cytosol)
   Genes: ALDH3B1 or ALDH3A1 or ALDH3B2 or ALDH1A3
   Evidence: PMID 17379813, 18621017 Closed in the default model.

18. MAR06749, EC 1.2.1.5
   3-methoxy-4-hydroxyphenylglycolaldehyde + H2O + NADP+ → 2 H+ + NADPH + vanillylmandelate  (cytosol)
   Genes: ALDH3B1 or ALDH3A1 or ALDH3B2 or ALDH1A3
   Evidence: PMID 17379813, 18621017

19. MAR06750, EC 2.1.1.6
   noradrenaline + SAM → H+ + normetanephrine + SAH  (cytosol)
   Genes: COMT or LRRC51 or TOMT Closed in the default model.

20. MAR06751, EC 1.4.3.4
   H2O + normetanephrine + O2 → 3-methoxy-4-hydroxyphenylglycolaldehyde + H+ + H2O2 + NH3  (cytosol)
   Genes: MAOB or MAOA

21. MAR06752, EC 1.4.3.4
   H2O + noradrenaline + O2 → 3,4-dihydroxymandelaldehyde + H+ + H2O2 + NH3  (cytosol)
   Genes: MAOB or MAOA

22. MAR06758, EC 1.4.3.4, 1.4.3.6, 1.4.3.21, 1.4.3.22
   dopamine + H2O + O2 → 3,4-dihydroxyphenylacetaldehyde + H+ + H2O2 + NH3  (cytosol)
   Genes: AOC1 or MAOB or AOC3 or AOC2 or MAOA

23. MAR06760, EC 1.2.1.5
   3,4-dihydroxyphenylacetaldehyde + H2O + NAD+ → 3,4-dihydroxyphenylacetate + 2 H+ + NADH  (cytosol)
   Genes: ALDH3B1 or ALDH3A1 or ALDH3B2 or ALDH1A3 Closed in the default model.

24. MAR06762, EC 2.1.1.6
   3,4-dihydroxyphenylacetate + SAM → H+ + homovanillate + SAH  (cytosol)
   Genes: COMT or LRRC51 or TOMT Closed in the default model.

25. MAR06761, EC 1.2.1.5
   3,4-dihydroxyphenylacetaldehyde + H2O + NADP+ → 3,4-dihydroxyphenylacetate + 2 H+ + NADPH  (cytosol)
   Genes: ALDH3B1 or ALDH3A1 or ALDH3B2 or ALDH1A3

26. MAR06763, EC 2.1.1.6
   dopamine + SAM → 3-methoxytyramine + H+ + SAH  (cytosol)
   Genes: COMT or LRRC51 or TOMT Closed in the default model.

27. MAR06764, EC 1.4.3.4
   3-methoxytyramine + H2O + O2 → 3-methoxy-4-hydroxyphenylacetaldehyde + H+ + H2O2 + NH3  (cytosol)
   Genes: MAOB or MAOA

28. MAR06766, EC 1.2.1.5
   3-methoxy-4-hydroxyphenylacetaldehyde + H2O + NAD+ → 2 H+ + homovanillate + NADH  (cytosol)
   Genes: ALDH3B1 or ALDH3A1 or ALDH3B2 or ALDH1A3
   Evidence: PMID 17379813, 18621017 Closed in the default model.

29. MAR06767, EC 1.2.1.5
   3-methoxy-4-hydroxyphenylacetaldehyde + H2O + NADP+ → 2 H+ + homovanillate + NADPH  (cytosol)
   Genes: ALDH3B1 or ALDH3A1 or ALDH3B2 or ALDH1A3
   Evidence: PMID 1898068

30. MAR06808, EC 1.11.1.7
   dopamine + H2O2 → dopamine-O-quinone + 2 H2O  (cytosol)
   Genes: PRDX6 or EPX or PXDN or PXDNL or LPO
   Evidence: PMID 9164836 Closed in the default model.

31. MAR06813, EC 1.11.1.7, 1.11.1.8, 1.11.2.2
   dopamine-O-quinone + H2O2 → dopaminochrome + H+ + 2 H2O  (cytosol)
   Genes: MPO or TPO or PRDX6 or EPX or LPO

32. MAR06817, EC 1.6.5.5
   dopaminochrome + H+ + NADPH ⇌ leukoaminochrome + NADP+  (cytosol)
   Genes: CRYZ
   Evidence: PMID 9164836

33. MAR06729, EC 1.14.18.1
   2 H+ + O2 + tyrosine → H2O + L-dopa  (cytosol)
   Genes: TYR Closed in the default model.

34. MAR06768, EC 2.6.1.1, 2.6.1.5, 2.6.1.57
   AKG + tyrosine → 4-hydroxyphenylpyruvate + glutamate  (cytosol)
   Genes: GOT1 or GOT2 or TAT
   Evidence: PMID 15865, 3207426, 4396841, 7719646, 7999802

35. MAR06772, EC 1.13.11.27
   4-hydroxyphenylpyruvate + O2 → CO2 + homogentisate  (cytosol)
   Genes: HPD
   Evidence: PMID 2014797, 3037254, 4627454 Closed in the default model.

36. MAR06774, EC 1.13.11.5
   homogentisate + O2 → 4-maleylacetoacetate + H+  (cytosol)
   Genes: HGD
   Evidence: PMID 7705358, 9244427

37. MAR06776, EC 5.2.1.2
   4-maleylacetoacetate → fumarylacetoacetate  (cytosol)
   Genes: GSTZ1

38. MAR06778, EC 3.7.1.2
   fumarylacetoacetate + H2O → acetoacetate + fumarate + H+  (cytosol)
   Genes: FAH
   Evidence: PMID 8364576

39. MAR06782, EC 1.1.1.222, 1.1.1.237
   4-hydroxyphenylpyruvate + H+ + NADH → 4-hydroxyphenyllactate + NAD+  (cytosol)

40. MAR06783
   4-hydroxyphenyllactate → 4-coumarate + H2O  (cytosol)

41. MAR06784, EC 6.2.1.12
   4-coumarate + ATP + CoA → 4-coumaroyl-CoA + AMP + PPi  (cytosol)

42. MAR06785
   4-coumaroyl-CoA + CoA + H2O + NAD+ → 4-hydroxybenzoyl-CoA + acetyl-CoA + H+ + NADH  (cytosol)

43. MAR06786, EC 3.1.2.23
   4-hydroxybenzoyl-CoA + H2O → 4-hydroxybenzoate + CoA + H+  (cytosol)

44. MAR04222, EC 2.6.1.7
   4-hydroxy-2-quinolinecarboxylic acid + glutamate + H2O ⇌ AKG + kynurenine  (cytosol)
   Genes: AADAT or KYAT3 or KYAT1
   Evidence: PMID 10756023, 10756023

45. MAR04244, EC 2.6.1.7
   3-hydroxy-L-kynurenine + AKG → 4-(2-amino-3-hydroxyphenyl)-2,4-dioxobutanoate + glutamate  (cytosol)
   Genes: AADAT or KYAT3 or KYAT1
   Evidence: PMID 1017797 Closed in the default model.

46. MAR04245
   4-(2-amino-3-hydroxyphenyl)-2,4-dioxobutanoate → H2O + xanthurenate  (cytosol)
   Evidence: PMID 18124509, 6027578 Closed in the default model.

47. MAR04246, EC 2.6.1.7
   3-hydroxy-L-kynurenine + AKG ⇌ glutamate + H2O + xanthurenate  (cytosol)
   Genes: AADAT or KYAT3 or KYAT1
   Evidence: PMID 10559215, 8908429

48. MAR06725, EC 2.6.1.1, 2.6.1.5, 2.6.1.57
   AKG + phenylalanine ⇌ glutamate + phenylpyruvate  (cytosol)
   Genes: GOT1 or GOT2 or TAT

49. MAR06726, EC 1.13.11.27
   O2 + phenylpyruvate → 2-hydroxyphenylacetate + CO2  (cytosol)
   Genes: HPD

50. MAR04224, EC 3.7.1.3
   H2O + kynurenine → alanine + anthranilate + H+  (cytosol)
   Genes: KYNU
   Evidence: PMID 12850267, 2243296, 2732805, 377059, 501446, 6027578, 6466295 Closed in the default model.

51. MAR06720
   2 H+ + kynurenine + UDP-glucuronate → 3-hydroxykynurenine-O-beta-D-glucoside + UDP  (cytosol)

52. MAR06721, EC 3.5.4.-
   3-hydroxykynurenine-O-beta-D-glucoside + NADH → 4-(2-amino-3-hydroxyphenyl)-4-oxobutanoic acid-O-glucoside + NAD+ + NH3  (cytosol)
   Evidence: PMID 10409626

53. MAR06770, EC 1.4.3.2
   H2O + O2 + tyrosine → 4-hydroxyphenylpyruvate + H+ + H2O2 + NH3  (cytosol)
   Genes: IL4I1
   Evidence: PMID 15865, 3207426, 4396841, 7719646, 7999802

54. MAR06787, EC 4.1.1.28
   H+ + tyrosine → CO2 + tyramine  (cytosol)
   Genes: DDC Closed in the default model.

55. MAR06789, EC 1.4.3.4, 1.4.3.21
   H2O + O2 + tyramine → 4-hydroxyphenylacetaldehyde + H+ + H2O2 + NH3  (cytosol)
   Genes: AOC1 or MAOB or AOC3 or AOC2 or MAOA

56. MAR06790, EC 1.2.1.5
   4-hydroxyphenylacetaldehyde + H2O + NAD+ → 4-hydroxyphenylacetate + 2 H+ + NADH  (cytosol)
   Genes: ALDH3B1 or ALDH3A1 or ALDH3B2 or ALDH1A3

57. MAR06791, EC 1.2.1.5
   4-hydroxyphenylacetaldehyde + H2O + NADP+ → 4-hydroxyphenylacetate + 2 H+ + NADPH  (cytosol)
   Genes: ALDH3B1 or ALDH3A1 or ALDH3B2 or ALDH1A3 Closed in the default model.

58. MAR06874, EC 1.14.18.1
   O2 + tyrosine → H2O + L-dopaquinone  (cytosol)
   Genes: TYR Closed in the default model.

59. MAR06876
   2-carboxy-2,3-dihydro-5,6-dihydroxyindole + L-dopaquinone → L-dopa + L-dopachrome  (cytosol)
   Evidence: PMID 11744399 Closed in the default model.

60. MAR06888, EC 5.3.3.12
   L-dopachrome → 5,6-dihydroxyindole-2-carboxylate  (cytosol)
   Genes: DCT Closed in the default model.

61. MAR04214, EC 1.13.11.11, 1.13.11.52
   O2 + tryptophan → L-formylkynurenine  (cytosol)
   Genes: IDO1 or TDO2 or IDO2
   Evidence: PMID 10564724, 446865, 7514170

62. MAR04216, EC 3.5.1.49, 3.5.1.9
   H2O + L-formylkynurenine → formate + H+ + kynurenine  (cytosol)
   Genes: AFMID

63. MAR04218, EC 3.7.1.3
   H2O + L-formylkynurenine → alanine + formylanthranilate + H+  (cytosol)
   Genes: KYNU
   Evidence: PMID 11354681, 162555, 17334708, 1772066

64. MAR04219, EC 3.5.1.9
   formylanthranilate + H2O → anthranilate + formate + H+  (cytosol)
   Genes: AFMID
   Evidence: PMID 4140137, 4190298

65. MAR04220, EC 1.14.13.9
   3-hydroxy-L-kynurenine + H2O + NADP+ → H+ + kynurenine + NADPH + O2  (cytosol)
   Genes: KMO Closed in the default model.

66. MAR04225, EC 3.7.1.3
   3-hydroxy-L-kynurenine + H2O → 3-hydroxyanthranilate + alanine  (cytosol)
   Genes: KYNU

67. MAR04231, EC 4.1.1.45
   2-amino-3-carboxymuconate semialdehyde + H+ → 2-aminomuconate semialdehyde + CO2  (cytosol)
   Genes: ACMSD
   Evidence: PMID 12140278

68. MAR04232
   2-aminomuconate semialdehyde ⇌ H+ + H2O + picolinic acid  (cytosol)
   Evidence: PMID 9291104

69. MAR04233, EC 1.2.1.32
   2-aminomuconate semialdehyde + H2O + NAD+ → 2-aminomuconate + 2 H+ + NADH  (cytosol) Closed in the default model.

70. MAR04235, EC 1.5.1.-
   2-aminomuconate + H2O + NADPH → 2-oxoadipate + NADP+ + NH3  (cytosol) Closed in the default model.

71. MAR04242, EC 1.3.8.6
   glutaryl-CoA + H+ + ubiquinone → CO2 + crotonyl-CoA + ubiquinol  (mitochondria)
   Genes: GCDH
   Evidence: PMID 3081514

72. MAR04243, EC 1.3.8.6
   FAD + glutaryl-CoA + H+ → CO2 + crotonyl-CoA + FADH2  (mitochondria)
   Genes: GCDH

73. MAR06707, EC 4.1.1.28
   H+ + tryptophan → CO2 + tryptamine  (cytosol)
   Genes: DDC

74. MAR06713, EC 1.4.3.4, 1.4.3.22
   H2O + O2 + tryptamine → H+ + H2O2 + indole-3-acetaldehyde + NH3  (cytosol)
   Genes: AOC1 or MAOB or MAOA

75. MAR06714, EC 1.2.1.3
   H2O + indole-3-acetaldehyde + NAD+ → 2 H+ + indoleacetate + NADH  (cytosol)
   Genes: ALDH3A2 or ALDH2 or ALDH1B1 or ALDH9A1 or ALDH7A1

76. MAR06716, EC 1.13.11.52
   5-hydroxy-L-tryptophan + O2 → 5-hydroxy-N-formylkynurenine  (cytosol)
   Genes: IDO1 or IDO2

77. MAR06717, EC 3.5.1.9
   5-hydroxy-N-formylkynurenine + H2O → 5-hydroxykynurenine + formate + H+  (cytosol)
   Genes: AFMID

78. MAR06718, EC 4.1.1.28
   5-hydroxykynurenine + H+ → 5-hydroxykynurenamine + CO2  (cytosol)
   Genes: DDC

79. MAR06719, EC 1.4.3.4
   5-hydroxykynurenamine + O2 → 4,6-dihydroxyquinoline + H+ + H2O2 + NH3  (cytosol)
   Genes: MAOB or MAOA

80. MAR06736, EC 2.1.1.6
   salsolinol + SAM → H+ + N-methylsalsolinol + SAH  (cytosol)
   Genes: COMT or LRRC51 or TOMT
   Evidence: PMID 10556560, 8891913, 10556560, 8891913, 10556560, 8891913, 10556560, 8891913 Closed in the default model.

81. MAR06738
   H2O + salsolinol-1-carboxylate → dopamine + pyruvate  (cytosol)
   Evidence: PMID 10556560, 10556560, 8891914, 8891914, 8891914, 10556560 Closed in the default model.

82. MAR06740, EC 4.1.1.28
   salsolinol-1-carboxylate → 1,2-dehydrosalsolinol + CO2 + 2 H+  (cytosol)
   Genes: DDC
   Evidence: PMID 10556560, 8891913, 10556560, 8891913, 10556560, 8891913, 10556560, 8891913 Closed in the default model.

83. MAR06807
   6,7-dihydroxy-1,2,3,4-tetrahydroisoquinoline + H2O → dopamine + formaldehyde  (cytosol)
   Evidence: PMID 8891913 Closed in the default model.

84. MAR06811, EC 2.5.1.18
   5-S-glutathionyl-dopamine → dopamine-O-quinone + GSH  (cytosol)
   Genes: MGST1 or GSTO2 or GSTP1 or MGST2 or GSTT2 or GSTZ1 or GSTT2B or GSTM1 or GSTM5 or GSTM3 or MGST3 or GSTO1 or HPGDS or GSTM4 or GSTA4 or GSTA3 or GSTA5 or GSTK1 or GSTM2 or GSTA1 or GSTA2
   Evidence: PMID 9164836, 10903891 Closed in the default model.

85. MAR06849, EC 1.97.1.10
   3,5-diiodo-L-thyronine + NADPH ⇌ 3-monoiodo-L-thyronine + iodide + NADP+  (endoplasmic reticulum)
   Genes: DIO2 or DIO1

86. MAR06841, EC 1.97.1.10
   3,5-diiodo-L-thyronine + iodide + NADP+ ⇌ NADPH + triiodothyronine  (endoplasmic reticulum)
   Genes: DIO2 or DIO1

87. MAR06875
   2-carboxy-2,3-dihydro-5,6-dihydroxyindole + H+ → L-dopaquinone  (cytosol)
   Evidence: PMID 11744399 Closed in the default model.

88. MAR06877
   5-S-cysteinyldopa → cysteine + L-dopaquinone  (cytosol)
   Evidence: PMID 8931873, 8819121, 8819121, 8931873, 8819121, 8931873 Closed in the default model.

89. MAR06883, EC 2.5.1.18
   5-S-glutathionyl-L-dopa → GSH + L-dopaquinone  (cytosol)
   Genes: MGST1 or GSTO2 or GSTP1 or MGST2 or GSTT2 or GSTZ1 or GSTT2B or GSTM1 or GSTM5 or GSTM3 or MGST3 or GSTO1 or HPGDS or GSTM4 or GSTA4 or GSTA3 or GSTA5 or GSTK1 or GSTM2 or GSTA1 or GSTA2
   Evidence: PMID 10903891, 10903891, 10903891, 10903891 Closed in the default model.

90. MAR07628, EC 1.11.1.7
   O2 + phenylalanine → 2-phenylacetamide + CO2 + H2O  (cytosol)
   Genes: PRDX6 or EPX or PXDN or PXDNL or LPO

91. MAR07756, EC 3.5.1.4
   2-phenylacetamide + H2O → H+ + NH3 + phenylacetate  (cytosol)
   Genes: FAAH2

92. MAR08794
   ATP + CoA + phenylacetate → AMP + phenylacetyl-CoA + PPi  (cytosol)

93. MAR08795
   glutamine + phenylacetyl-CoA → CoA + phenylacetylglutamine  (cytosol)

94. MAR08796, EC 2.3.1.13
   glycine + phenylacetyl-CoA → CoA + H+ + phenylacetylglycine  (cytosol)
   Genes: GLYAT Closed in the default model.

95. MAR08539, EC 1.14.16.1
   O2 + phenylalanine + tetrahydrobiopterin → 4alpha-hydroxytetrahydrobiopterin + tyrosine  (cytosol)
   Genes: PAH Closed in the default model.

96. MAR06826, EC 1.97.1.10, 1.97.1.11
   3,3-diiodo-L-thyronine + iodide + NADP+ → NADPH + triiodothyronine  (cytosol)
   Genes: DIO3 or DIO2 or DIO1 Closed in the default model.

97. MAR06854, EC 1.97.1.10
   iodide + NADP+ + triiodothyronine ⇌ NADPH + thyroxine  (cytosol)
   Genes: DIO2 or DIO1

98. MAR06829, EC 2.8.2.-
   3,3-diiodo-L-thyronine + PAPS → 3,3-diiodo-L-thyronine-4-O-sulfate + H+ + PAP  (cytosol)
   Genes: NDST1 or UST or CHST10 or CHST8 or SULT4A1 or CHST5 or HS6ST1 or NDST4 or CHST4 or CHST7 or HS2ST1 or CHST9 or GAL3ST2 or NDST3 or NDST2 or HS6ST2 or SULT1B1 or CHST2 or GAL3ST3 or CHST6 or HS6ST3 or GAL3ST4 or SULT1C4 or SULT1C2
   Evidence: PMID 10199779, 9463486, 8767510, 11397879, 12039030 Closed in the default model.

99. MAR06831, EC 3.1.6.2
   3,3-diiodo-L-thyronine-4-O-sulfate + H2O → 3,3-diiodo-L-thyronine + H+ + sulfate  (cytosol)
   Genes: STS
   Evidence: PMID 8767510, 2765556, 7263841, 11861502, 3988241 Closed in the default model.

100. MAR06834, EC 1.97.1.10
   3,3-diiodo-L-thyronine + iodide + NADP+ → NADPH + reverse triiodthyronine  (cytosol)
   Genes: DIO2 or DIO1 Closed in the default model.

101. MAR06838, EC 2.8.2.-
   PAPS + reverse triiodthyronine → 3,5,3-triiodothyronine-4-sulfate + H+ + PAP  (cytosol)
   Genes: SULT1B1 or SULT1C2
   Evidence: PMID 10199779, 9463486, 8767510, 11397879, 12039030 Closed in the default model.

102. MAR06839, EC 3.1.6.2
   3,5,3-triiodothyronine-4-sulfate + H2O → H+ + reverse triiodthyronine + sulfate  (cytosol)
   Genes: STS
   Evidence: PMID 3988241, 8767510, 2765556, 7263841, 11861502 Closed in the default model.

103. MAR06844, EC 2.8.2.-
   3,5-diiodo-L-thyronine + PAPS → 3,5-diiodo-L-thyronine-4-O-sulfate + H+ + PAP  (cytosol)
   Genes: SULT1B1 or SULT1C2
   Evidence: PMID 10199779, 9463486, 8767510, 11397879, 12039030 Closed in the default model.

104. MAR06845, EC 3.1.6.2
   3,5-diiodo-L-thyronine-4-O-sulfate + H2O → 3,5-diiodo-L-thyronine + H+ + sulfate  (cytosol)
   Genes: STS
   Evidence: PMID 3988241, 8767510, 2765556, 7263841, 11861502 Closed in the default model.

105. MAR06850, EC 2.8.2.-
   3-monoiodo-L-thyronine + PAPS → 3-monoiodo-L-thyronine-4-O-sulfate + H+ + PAP  (cytosol)
   Genes: SULT1B1 or SULT1C2
   Evidence: PMID 10199779, 9463486, 8767510, 11397879, 12039030 Closed in the default model.

106. MAR06851, EC 3.1.6.2
   3-monoiodo-L-thyronine-4-O-sulfate + H2O → 3-monoiodo-L-thyronine + H+ + sulfate  (cytosol)
   Genes: STS
   Evidence: PMID 3988241, 8767510, 2765556, 7263841, 11861502 Closed in the default model.

Genes: PAH, IDO1, TDO2, IDO2, AFMID, KYNU, KMO, AADAT, KYAT3, KYAT1, ACMSD, GCDH, DDC, AOC1, MAOB, MAOA, ALDH3A2, ALDH2, ALDH1B1, ALDH9A1, ALDH7A1, GOT1, GOT2, TAT, HPD, TH, TYR, COMT, LRRC51, TOMT, DBH, PNMT, ALDH3B1, ALDH3A1, ALDH3B2, ALDH1A3, ADHFE1, ADH6, ADH1A, ADH7, ADH1B, ADH5, ADH4, ADH1C, AOC3, AOC2, IL4I1, HGD, GSTZ1, FAH, PRDX6, EPX, PXDN, PXDNL, LPO, MGST1, GSTO2, GSTP1, MGST2, GSTT2, GSTT2B, GSTM1, GSTM5, GSTM3, MGST3, GSTO1, HPGDS, GSTM4, GSTA4, GSTA3, GSTA5, GSTK1, GSTM2, GSTA1, GSTA2, MPO, TPO, CRYZ, DIO3, DIO2, DIO1, NDST1, UST, CHST10, CHST8, SULT4A1, CHST5, HS6ST1, NDST4, CHST4, CHST7, HS2ST1, CHST9, GAL3ST2, NDST3, NDST2, HS6ST2, SULT1B1, CHST2, GAL3ST3, CHST6, HS6ST3, GAL3ST4, SULT1C4, SULT1C2, STS, DCT, FAAH2, GLYAT